The Consensus Genome-Scale Metabolic Model of Yeast (hongzhonglu/digital_cell_course): Glycerophospholipid metabolism (part 2 of 5)
Organism: Saccharomyces cerevisiae S288C
572 reactions and 41 genes.

- dihydroxyacetone phosphate + palmitoyl-CoA -> CoA + acylglycerone phosphate (16:0) in the lipid particle. dihydroxyacetone phosphate acyltransferase (16:0), lipid particle (EC 2.3.1.15, 2.3.1.42), encoded by GPT2 [YKR067W]. PMID 22345606.
- H+ + acylglycerone phosphate (16:0) + NADPH -> 1-acyl-sn-glycerol 3-phosphate (16:0) + NADP(+) in the lipid particle. acyl dhap reductase (16:0), lipid particle (EC 1.1.1.101), encoded by AYR1 [YIL124W]. PMID 22345606.
- dihydroxyacetone phosphate + palmitoleoyl-CoA(4-) -> CoA + acylglycerone phosphate (16:1) in the lipid particle. dihydroxyacetone phosphate acyltransferase (16:1), lipid particle (EC 2.3.1.15, 2.3.1.42), encoded by GPT2 [YKR067W]. PMID 22345606.
- H+ + acylglycerone phosphate (16:1) + NADPH -> 1-acyl-sn-glycerol 3-phosphate (16:1) + NADP(+) in the lipid particle. acyl dhap reductase (16:1), lipid particle (EC 1.1.1.101), encoded by AYR1 [YIL124W]. PMID 22345606.
- dihydroxyacetone phosphate + stearoyl-CoA -> CoA + acylglycerone phosphate (18:0) in the lipid particle. dihydroxyacetone phosphate acyltransferase (18:0), lipid particle (EC 2.3.1.15, 2.3.1.42), encoded by GPT2 [YKR067W]. PMID 22345606.
- H+ + acylglycerone phosphate (18:0) + NADPH -> 1-acyl-sn-glycerol 3-phosphate (18:0) + NADP(+) in the lipid particle. acyl dhap reductase (18:0), lipid particle (EC 1.1.1.101), encoded by AYR1 [YIL124W]. PMID 22345606.
- dihydroxyacetone phosphate + oleoyl-CoA -> CoA + acylglycerone phosphate (18:1) in the lipid particle. dihydroxyacetone phosphate acyltransferase (18:1), lipid particle (EC 2.3.1.15, 2.3.1.42), encoded by GPT2 [YKR067W]. PMID 22345606.
- H+ + acylglycerone phosphate (18:1) + NADPH -> 1-acyl-sn-glycerol 3-phosphate (18:1) + NADP(+) in the lipid particle. acyl dhap reductase (18:1), lipid particle (EC 1.1.1.101), encoded by AYR1 [YIL124W]. PMID 22345606.
- phosphatidate (1-16:0, 2-16:1) + CTP + H+ <-> diphosphate + CDP-diacylglycerol (1-16:0, 2-16:1) in the mitochondrial membrane. CDP-diacylglycerol synthase (1-16:0, 2-16:1), mitochondrial membrane (EC 2.7.7.41), encoded by CDS1 [YBR029C]. PMID 22345606.
- CDP-diacylglycerol (1-16:0, 2-16:1) + glycerol 3-phosphate -> H+ + CMP + 3-(3-sn-phosphatidyl)-sn-glycerol 1-phosphate (1-16:0, 2-16:1) in the mitochondrial membrane. phosphatidylglycerolphosphate synthase (1-16:0, 2-16:1), mitochondrial membrane (EC 2.7.8.5), encoded by PGS1 [YCL004W]. PMID 22345606.
- 3-(3-sn-phosphatidyl)-sn-glycerol 1-phosphate (1-16:0, 2-16:1) + H2O -> phosphatidylglycerol (1-16:0, 2-16:1) + phosphate in the mitochondrial membrane. PGP phosphatase (1-16:0, 2-16:1), mitochondrial membrane (EC 3.1.3.27), encoded by GEP4 [YHR100C]. PMID 22345606.
- CDP-diacylglycerol (1-16:0, 2-16:1) + phosphatidylglycerol (1-16:0, 2-16:1) -> H+ + CMP + cardiolipin (1-16:0, 2-16:1, 3-16:0, 4-16:1) in the mitochondrial membrane. CL synthase (1-16:0, 2-16:1, 3-16:0, 4-16:1), mitochondrial membrane (EC 2.7.8.41), encoded by CRD1 [YDL142C]. PMID 22345606.
- H2O + cardiolipin (1-16:0, 2-16:1, 3-16:0, 4-16:1) -> H+ + monolysocardiolipin (2-16:1, 3-16:0, 4-16:1) + palmitate in the mitochondrial membrane. CL (1-16:0, 2-16:1, 3-16:0, 4-16:1) phospholipase (1-position), mitochondrial membrane (EC 3.5.1.-), encoded by CLD1 [YGR110W]. PMID 22345606.
- monolysocardiolipin (2-16:1, 3-16:0, 4-16:1) + phosphatidylcholine (1-16:0, 2-16:1) <-> cardiolipin (1-16:1, 2-16:1, 3-16:0, 4-16:1) + 1-acylglycerophosphocholine (16:0) in the mitochondrial membrane. MLCL (2-16:1, 3-16:0, 4-16:1):PC (1-16:0, 2-16:1) acyltransferase, mitochondrial membrane (EC 2.3.1.23), encoded by TAZ1 [YPR140W]. PMID 22345606.
- H2O + cardiolipin (1-16:1, 2-16:1, 3-16:0, 4-16:1) -> H+ + palmitate + monolysocardiolipin (1-16:1, 2-16:1, 4-16:1) in the mitochondrial membrane. CL (1-16:1, 2-16:1, 3-16:0, 4-16:1) phospholipase (3-position), mitochondrial membrane (EC 3.5.1.-), encoded by CLD1 [YGR110W]. PMID 22345606.
- monolysocardiolipin (1-16:1, 2-16:1, 4-16:1) + phosphatidylcholine (1-16:0, 2-16:1) <-> cardiolipin (1-16:1, 2-16:1, 3-16:1, 4-16:1) + 1-acylglycerophosphocholine (16:0) in the mitochondrial membrane. MLCL (1-16:1, 2-16:1, 4-16:1):PC (1-16:0, 2-16:1) acyltransferase, mitochondrial membrane (EC 2.3.1.23), encoded by TAZ1 [YPR140W]. PMID 22345606.
- monolysocardiolipin (2-16:1, 3-16:1, 4-16:1) + phosphatidylcholine (1-16:0, 2-16:1) <-> cardiolipin (1-16:1, 2-16:1, 3-16:1, 4-16:1) + 1-acylglycerophosphocholine (16:0) in the mitochondrial membrane. MLCL (2-16:1, 3-16:1, 4-16:1):PC (1-16:0, 2-16:1) acyltransferase, mitochondrial membrane (EC 2.3.1.23), encoded by TAZ1 [YPR140W]. PMID 22345606.
- monolysocardiolipin (2-16:1, 3-16:1, 4-16:1) + phosphatidylcholine (1-16:1, 2-16:1) <-> cardiolipin (1-16:1, 2-16:1, 3-16:1, 4-16:1) + 1-acylglycerophosphocholine (16:1) in the mitochondrial membrane. MLCL (2-16:1, 3-16:1, 4-16:1):PC (1-16:1, 2-16:1) acyltransferase, mitochondrial membrane (EC 2.3.1.23), encoded by TAZ1 [YPR140W]. PMID 22345606.
- monolysocardiolipin (2-16:1, 3-16:1, 4-16:1) + phosphatidylcholine (1-18:0, 2-16:1) <-> cardiolipin (1-16:1, 2-16:1, 3-16:1, 4-16:1) + 1-acylglycerophosphocholine (18:0) in the mitochondrial membrane. MLCL (2-16:1, 3-16:1, 4-16:1):PC (1-18:0, 2-16:1) acyltransferase, mitochondrial membrane (EC 2.3.1.23), encoded by TAZ1 [YPR140W]. PMID 22345606.
- monolysocardiolipin (2-16:1, 3-16:1, 4-16:1) + phosphatidylcholine (1-18:1, 2-16:1) <-> cardiolipin (1-16:1, 2-16:1, 3-16:1, 4-16:1) + 1-acylglycerophosphocholine (18:1) in the mitochondrial membrane. MLCL (2-16:1, 3-16:1, 4-16:1):PC (1-18:1, 2-16:1) acyltransferase, mitochondrial membrane (EC 2.3.1.23), encoded by TAZ1 [YPR140W]. PMID 22345606.
- monolysocardiolipin (1-16:1, 2-16:1, 4-16:1) + phosphatidylcholine (1-16:1, 2-16:1) <-> cardiolipin (1-16:1, 2-16:1, 3-16:1, 4-16:1) + 1-acylglycerophosphocholine (16:1) in the mitochondrial membrane. MLCL (1-16:1, 2-16:1, 4-16:1):PC (1-16:1, 2-16:1) acyltransferase, mitochondrial membrane (EC 2.3.1.23), encoded by TAZ1 [YPR140W]. PMID 22345606.
- monolysocardiolipin (1-16:1, 2-16:1, 4-16:1) + phosphatidylcholine (1-18:0, 2-16:1) <-> cardiolipin (1-16:1, 2-16:1, 3-16:1, 4-16:1) + 1-acylglycerophosphocholine (18:0) in the mitochondrial membrane. MLCL (1-16:1, 2-16:1, 4-16:1):PC (1-18:0, 2-16:1) acyltransferase, mitochondrial membrane (EC 2.3.1.23), encoded by TAZ1 [YPR140W]. PMID 22345606.
- monolysocardiolipin (1-16:1, 2-16:1, 4-16:1) + phosphatidylcholine (1-18:1, 2-16:1) <-> cardiolipin (1-16:1, 2-16:1, 3-16:1, 4-16:1) + 1-acylglycerophosphocholine (18:1) in the mitochondrial membrane. MLCL (1-16:1, 2-16:1, 4-16:1):PC (1-18:1, 2-16:1) acyltransferase, mitochondrial membrane (EC 2.3.1.23), encoded by TAZ1 [YPR140W]. PMID 22345606.
- monolysocardiolipin (2-16:1, 3-16:0, 4-16:1) + phosphatidylcholine (1-18:1, 2-16:1) <-> cardiolipin (1-16:1, 2-16:1, 3-16:0, 4-16:1) + 1-acylglycerophosphocholine (18:1) in the mitochondrial membrane. MLCL (2-16:1, 3-16:0, 4-16:1):PC (1-18:1, 2-16:1) acyltransferase, mitochondrial membrane (EC 2.3.1.23), encoded by TAZ1 [YPR140W]. PMID 22345606.
- monolysocardiolipin (2-16:1, 3-16:0, 4-16:1) + phosphatidylcholine (1-16:1, 2-16:1) <-> cardiolipin (1-16:1, 2-16:1, 3-16:0, 4-16:1) + 1-acylglycerophosphocholine (16:1) in the mitochondrial membrane. MLCL (2-16:1, 3-16:0, 4-16:1):PC (1-16:1, 2-16:1) acyltransferase, mitochondrial membrane (EC 2.3.1.23), encoded by TAZ1 [YPR140W]. PMID 22345606.
- monolysocardiolipin (2-16:1, 3-16:0, 4-16:1) + phosphatidylcholine (1-18:0, 2-16:1) <-> cardiolipin (1-16:1, 2-16:1, 3-16:0, 4-16:1) + 1-acylglycerophosphocholine (18:0) in the mitochondrial membrane. MLCL (2-16:1, 3-16:0, 4-16:1):PC (1-18:0, 2-16:1) acyltransferase, mitochondrial membrane (EC 2.3.1.23), encoded by TAZ1 [YPR140W]. PMID 22345606.
- monolysocardiolipin (2-16:1, 3-16:0, 4-16:1) + phosphatidylcholine (1-18:0, 2-18:1) <-> cardiolipin (1-18:1, 2-16:1, 3-16:0, 4-16:1) + 1-acylglycerophosphocholine (18:0) in the mitochondrial membrane. MLCL (2-16:1, 3-16:0, 4-16:1):PC (1-18:0, 2-18:1) acyltransferase, mitochondrial membrane (EC 2.3.1.23), encoded by TAZ1 [YPR140W]. PMID 22345606.
- H2O + cardiolipin (1-18:1, 2-16:1, 3-16:0, 4-16:1) -> H+ + palmitate + monolysocardiolipin (1-18:1, 2-16:1, 4-16:1) in the mitochondrial membrane. CL (1-18:1, 2-16:1, 3-16:0, 4-16:1) phospholipase (3-position), mitochondrial membrane (EC 3.5.1.-), encoded by CLD1 [YGR110W]. PMID 22345606.
- monolysocardiolipin (1-18:1, 2-16:1, 4-16:1) + phosphatidylcholine (1-16:0, 2-16:1) <-> cardiolipin (1-18:1, 2-16:1, 3-16:1, 4-16:1) + 1-acylglycerophosphocholine (16:0) in the mitochondrial membrane. MLCL (1-18:1, 2-16:1, 4-16:1):PC (1-16:0, 2-16:1) acyltransferase, mitochondrial membrane (EC 2.3.1.23), encoded by TAZ1 [YPR140W]. PMID 22345606.
- monolysocardiolipin (2-16:1, 3-16:1, 4-16:1) + phosphatidylcholine (1-16:0, 2-18:1) <-> cardiolipin (1-18:1, 2-16:1, 3-16:1, 4-16:1) + 1-acylglycerophosphocholine (16:0) in the mitochondrial membrane. MLCL (2-16:1, 3-16:1, 4-16:1):PC (1-16:0, 2-18:1) acyltransferase, mitochondrial membrane (EC 2.3.1.23), encoded by TAZ1 [YPR140W]. PMID 22345606.
- monolysocardiolipin (2-16:1, 3-16:1, 4-16:1) + phosphatidylcholine (1-16:1, 2-18:1) <-> cardiolipin (1-18:1, 2-16:1, 3-16:1, 4-16:1) + 1-acylglycerophosphocholine (16:1) in the mitochondrial membrane. MLCL (2-16:1, 3-16:1, 4-16:1):PC (1-16:1, 2-18:1) acyltransferase, mitochondrial membrane (EC 2.3.1.23), encoded by TAZ1 [YPR140W]. PMID 22345606.
- monolysocardiolipin (2-16:1, 3-16:1, 4-16:1) + phosphatidylcholine (1-18:0, 2-18:1) <-> cardiolipin (1-18:1, 2-16:1, 3-16:1, 4-16:1) + 1-acylglycerophosphocholine (18:0) in the mitochondrial membrane. MLCL (2-16:1, 3-16:1, 4-16:1):PC (1-18:0, 2-18:1) acyltransferase, mitochondrial membrane (EC 2.3.1.23), encoded by TAZ1 [YPR140W]. PMID 22345606.
- monolysocardiolipin (2-16:1, 3-16:1, 4-16:1) + phosphatidylcholine (1-18:1, 2-18:1) <-> cardiolipin (1-18:1, 2-16:1, 3-16:1, 4-16:1) + 1-acylglycerophosphocholine (18:1) in the mitochondrial membrane. MLCL (2-16:1, 3-16:1, 4-16:1):PC (1-18:1, 2-18:1) acyltransferase, mitochondrial membrane (EC 2.3.1.23), encoded by TAZ1 [YPR140W]. PMID 22345606.
- monolysocardiolipin (1-18:1, 2-16:1, 4-16:1) + phosphatidylcholine (1-16:1, 2-16:1) <-> cardiolipin (1-18:1, 2-16:1, 3-16:1, 4-16:1) + 1-acylglycerophosphocholine (16:1) in the mitochondrial membrane. MLCL (1-18:1, 2-16:1, 4-16:1):PC (1-16:1, 2-16:1) acyltransferase, mitochondrial membrane (EC 2.3.1.23), encoded by TAZ1 [YPR140W]. PMID 22345606.
- monolysocardiolipin (1-18:1, 2-16:1, 4-16:1) + phosphatidylcholine (1-18:0, 2-16:1) <-> cardiolipin (1-18:1, 2-16:1, 3-16:1, 4-16:1) + 1-acylglycerophosphocholine (18:0) in the mitochondrial membrane. MLCL (1-18:1, 2-16:1, 4-16:1):PC (1-18:0, 2-16:1) acyltransferase, mitochondrial membrane (EC 2.3.1.23), encoded by TAZ1 [YPR140W]. PMID 22345606.
- monolysocardiolipin (1-18:1, 2-16:1, 4-16:1) + phosphatidylcholine (1-18:1, 2-16:1) <-> cardiolipin (1-18:1, 2-16:1, 3-16:1, 4-16:1) + 1-acylglycerophosphocholine (18:1) in the mitochondrial membrane. MLCL (1-18:1, 2-16:1, 4-16:1):PC (1-18:1, 2-16:1) acyltransferase, mitochondrial membrane (EC 2.3.1.23), encoded by TAZ1 [YPR140W]. PMID 22345606.
- monolysocardiolipin (2-16:1, 3-16:0, 4-16:1) + phosphatidylcholine (1-18:1, 2-18:1) <-> cardiolipin (1-18:1, 2-16:1, 3-16:0, 4-16:1) + 1-acylglycerophosphocholine (18:1) in the mitochondrial membrane. MLCL (2-16:1, 3-16:0, 4-16:1):PC (1-18:1, 2-18:1) acyltransferase, mitochondrial membrane (EC 2.3.1.23), encoded by TAZ1 [YPR140W]. PMID 22345606.
- monolysocardiolipin (2-16:1, 3-16:0, 4-16:1) + phosphatidylcholine (1-16:0, 2-18:1) <-> cardiolipin (1-18:1, 2-16:1, 3-16:0, 4-16:1) + 1-acylglycerophosphocholine (16:0) in the mitochondrial membrane. MLCL (2-16:1, 3-16:0, 4-16:1):PC (1-16:0, 2-18:1) acyltransferase, mitochondrial membrane (EC 2.3.1.23), encoded by TAZ1 [YPR140W]. PMID 22345606.
- monolysocardiolipin (2-16:1, 3-16:0, 4-16:1) + phosphatidylcholine (1-16:1, 2-18:1) <-> cardiolipin (1-18:1, 2-16:1, 3-16:0, 4-16:1) + 1-acylglycerophosphocholine (16:1) in the mitochondrial membrane. MLCL (2-16:1, 3-16:0, 4-16:1):PC (1-16:1, 2-18:1) acyltransferase, mitochondrial membrane (EC 2.3.1.23), encoded by TAZ1 [YPR140W]. PMID 22345606.
- monolysocardiolipin (2-16:1, 3-18:0, 4-16:1) + phosphatidylcholine (1-16:1, 2-16:1) <-> cardiolipin (1-16:1, 2-16:1, 3-18:0, 4-16:1) + 1-acylglycerophosphocholine (16:1) in the mitochondrial membrane. MLCL (2-16:1, 3-18:0, 4-16:1):PC (1-16:1, 2-16:1) acyltransferase, mitochondrial membrane (EC 2.3.1.23), encoded by TAZ1 [YPR140W]. PMID 22345606.
- H2O + cardiolipin (1-16:1, 2-16:1, 3-18:0, 4-16:1) -> H+ + stearate + monolysocardiolipin (1-16:1, 2-16:1, 4-16:1) in the mitochondrial membrane. CL (1-16:1, 2-16:1, 3-18:0, 4-16:1) phospholipase (3-position), mitochondrial membrane (EC 3.5.1.-), encoded by CLD1 [YGR110W]. PMID 22345606.
- monolysocardiolipin (1-16:1, 2-16:1, 4-16:1) + phosphatidylcholine (1-16:0, 2-18:1) <-> cardiolipin (1-16:1, 2-16:1, 3-18:1, 4-16:1) + 1-acylglycerophosphocholine (16:0) in the mitochondrial membrane. MLCL (1-16:1, 2-16:1, 4-16:1):PC (1-16:0, 2-18:1) acyltransferase, mitochondrial membrane (EC 2.3.1.23), encoded by TAZ1 [YPR140W]. PMID 22345606.
- monolysocardiolipin (2-16:1, 3-18:1, 4-16:1) + phosphatidylcholine (1-16:0, 2-16:1) <-> cardiolipin (1-16:1, 2-16:1, 3-18:1, 4-16:1) + 1-acylglycerophosphocholine (16:0) in the mitochondrial membrane. MLCL (2-16:1, 3-18:1, 4-16:1):PC (1-16:0, 2-16:1) acyltransferase, mitochondrial membrane (EC 2.3.1.23), encoded by TAZ1 [YPR140W]. PMID 22345606.
- monolysocardiolipin (2-16:1, 3-18:1, 4-16:1) + phosphatidylcholine (1-16:1, 2-16:1) <-> cardiolipin (1-16:1, 2-16:1, 3-18:1, 4-16:1) + 1-acylglycerophosphocholine (16:1) in the mitochondrial membrane. MLCL (2-16:1, 3-18:1, 4-16:1):PC (1-16:1, 2-16:1) acyltransferase, mitochondrial membrane (EC 2.3.1.23), encoded by TAZ1 [YPR140W]. PMID 22345606.
- monolysocardiolipin (2-16:1, 3-18:1, 4-16:1) + phosphatidylcholine (1-18:0, 2-16:1) <-> cardiolipin (1-16:1, 2-16:1, 3-18:1, 4-16:1) + 1-acylglycerophosphocholine (18:0) in the mitochondrial membrane. MLCL (2-16:1, 3-18:1, 4-16:1):PC (1-18:0, 2-16:1) acyltransferase, mitochondrial membrane (EC 2.3.1.23), encoded by TAZ1 [YPR140W]. PMID 22345606.
- monolysocardiolipin (2-16:1, 3-18:1, 4-16:1) + phosphatidylcholine (1-18:1, 2-16:1) <-> cardiolipin (1-16:1, 2-16:1, 3-18:1, 4-16:1) + 1-acylglycerophosphocholine (18:1) in the mitochondrial membrane. MLCL (2-16:1, 3-18:1, 4-16:1):PC (1-18:1, 2-16:1) acyltransferase, mitochondrial membrane (EC 2.3.1.23), encoded by TAZ1 [YPR140W]. PMID 22345606.
- monolysocardiolipin (1-16:1, 2-16:1, 4-16:1) + phosphatidylcholine (1-16:1, 2-18:1) <-> cardiolipin (1-16:1, 2-16:1, 3-18:1, 4-16:1) + 1-acylglycerophosphocholine (16:1) in the mitochondrial membrane. MLCL (1-16:1, 2-16:1, 4-16:1):PC (1-16:1, 2-18:1) acyltransferase, mitochondrial membrane (EC 2.3.1.23), encoded by TAZ1 [YPR140W]. PMID 22345606.
- monolysocardiolipin (1-16:1, 2-16:1, 4-16:1) + phosphatidylcholine (1-18:0, 2-18:1) <-> cardiolipin (1-16:1, 2-16:1, 3-18:1, 4-16:1) + 1-acylglycerophosphocholine (18:0) in the mitochondrial membrane. MLCL (1-16:1, 2-16:1, 4-16:1):PC (1-18:0, 2-18:1) acyltransferase, mitochondrial membrane (EC 2.3.1.23), encoded by TAZ1 [YPR140W]. PMID 22345606.
- monolysocardiolipin (1-16:1, 2-16:1, 4-16:1) + phosphatidylcholine (1-18:1, 2-18:1) <-> cardiolipin (1-16:1, 2-16:1, 3-18:1, 4-16:1) + 1-acylglycerophosphocholine (18:1) in the mitochondrial membrane. MLCL (1-16:1, 2-16:1, 4-16:1):PC (1-18:1, 2-18:1) acyltransferase, mitochondrial membrane (EC 2.3.1.23), encoded by TAZ1 [YPR140W]. PMID 22345606.
- monolysocardiolipin (2-16:1, 3-18:0, 4-16:1) + phosphatidylcholine (1-18:1, 2-16:1) <-> cardiolipin (1-16:1, 2-16:1, 3-18:0, 4-16:1) + 1-acylglycerophosphocholine (18:1) in the mitochondrial membrane. MLCL (2-16:1, 3-18:0, 4-16:1):PC (1-18:1, 2-16:1) acyltransferase, mitochondrial membrane (EC 2.3.1.23), encoded by TAZ1 [YPR140W]. PMID 22345606.
- monolysocardiolipin (2-16:1, 3-18:0, 4-16:1) + phosphatidylcholine (1-16:0, 2-16:1) <-> cardiolipin (1-16:1, 2-16:1, 3-18:0, 4-16:1) + 1-acylglycerophosphocholine (16:0) in the mitochondrial membrane. MLCL (2-16:1, 3-18:0, 4-16:1):PC (1-16:0, 2-16:1) acyltransferase, mitochondrial membrane (EC 2.3.1.23), encoded by TAZ1 [YPR140W]. PMID 22345606.
- monolysocardiolipin (2-16:1, 3-18:0, 4-16:1) + phosphatidylcholine (1-18:0, 2-16:1) <-> cardiolipin (1-16:1, 2-16:1, 3-18:0, 4-16:1) + 1-acylglycerophosphocholine (18:0) in the mitochondrial membrane. MLCL (2-16:1, 3-18:0, 4-16:1):PC (1-18:0, 2-16:1) acyltransferase, mitochondrial membrane (EC 2.3.1.23), encoded by TAZ1 [YPR140W]. PMID 22345606.
- monolysocardiolipin (2-16:1, 3-18:0, 4-16:1) + phosphatidylcholine (1-18:0, 2-18:1) <-> cardiolipin (1-18:1, 2-16:1, 3-18:0, 4-16:1) + 1-acylglycerophosphocholine (18:0) in the mitochondrial membrane. MLCL (2-16:1, 3-18:0, 4-16:1):PC (1-18:0, 2-18:1) acyltransferase, mitochondrial membrane (EC 2.3.1.23), encoded by TAZ1 [YPR140W]. PMID 22345606.
- H2O + cardiolipin (1-18:1, 2-16:1, 3-18:0, 4-16:1) -> H+ + stearate + monolysocardiolipin (1-18:1, 2-16:1, 4-16:1) in the mitochondrial membrane. CL (1-18:1, 2-16:1, 3-18:0, 4-16:1) phospholipase (3-position), mitochondrial membrane (EC 3.5.1.-), encoded by CLD1 [YGR110W]. PMID 22345606.
- monolysocardiolipin (1-18:1, 2-16:1, 4-16:1) + phosphatidylcholine (1-16:0, 2-18:1) <-> cardiolipin (1-18:1, 2-16:1, 3-18:1, 4-16:1) + 1-acylglycerophosphocholine (16:0) in the mitochondrial membrane. MLCL (1-18:1, 2-16:1, 4-16:1):PC (1-16:0, 2-18:1) acyltransferase, mitochondrial membrane (EC 2.3.1.23), encoded by TAZ1 [YPR140W]. PMID 22345606.
- monolysocardiolipin (2-16:1, 3-18:1, 4-16:1) + phosphatidylcholine (1-16:0, 2-18:1) <-> cardiolipin (1-18:1, 2-16:1, 3-18:1, 4-16:1) + 1-acylglycerophosphocholine (16:0) in the mitochondrial membrane. MLCL (2-16:1, 3-18:1, 4-16:1):PC (1-16:0, 2-18:1) acyltransferase, mitochondrial membrane (EC 2.3.1.23), encoded by TAZ1 [YPR140W]. PMID 22345606.
- monolysocardiolipin (2-16:1, 3-18:1, 4-16:1) + phosphatidylcholine (1-16:1, 2-18:1) <-> cardiolipin (1-18:1, 2-16:1, 3-18:1, 4-16:1) + 1-acylglycerophosphocholine (16:1) in the mitochondrial membrane. MLCL (2-16:1, 3-18:1, 4-16:1):PC (1-16:1, 2-18:1) acyltransferase, mitochondrial membrane (EC 2.3.1.23), encoded by TAZ1 [YPR140W]. PMID 22345606.
- monolysocardiolipin (2-16:1, 3-18:1, 4-16:1) + phosphatidylcholine (1-18:0, 2-18:1) <-> cardiolipin (1-18:1, 2-16:1, 3-18:1, 4-16:1) + 1-acylglycerophosphocholine (18:0) in the mitochondrial membrane. MLCL (2-16:1, 3-18:1, 4-16:1):PC (1-18:0, 2-18:1) acyltransferase, mitochondrial membrane (EC 2.3.1.23), encoded by TAZ1 [YPR140W]. PMID 22345606.
- monolysocardiolipin (2-16:1, 3-18:1, 4-16:1) + phosphatidylcholine (1-18:1, 2-18:1) <-> cardiolipin (1-18:1, 2-16:1, 3-18:1, 4-16:1) + 1-acylglycerophosphocholine (18:1) in the mitochondrial membrane. MLCL (2-16:1, 3-18:1, 4-16:1):PC (1-18:1, 2-18:1) acyltransferase, mitochondrial membrane (EC 2.3.1.23), encoded by TAZ1 [YPR140W]. PMID 22345606.
- monolysocardiolipin (1-18:1, 2-16:1, 4-16:1) + phosphatidylcholine (1-16:1, 2-18:1) <-> cardiolipin (1-18:1, 2-16:1, 3-18:1, 4-16:1) + 1-acylglycerophosphocholine (16:1) in the mitochondrial membrane. MLCL (1-18:1, 2-16:1, 4-16:1):PC (1-16:1, 2-18:1) acyltransferase, mitochondrial membrane (EC 2.3.1.23), encoded by TAZ1 [YPR140W]. PMID 22345606.
- monolysocardiolipin (1-18:1, 2-16:1, 4-16:1) + phosphatidylcholine (1-18:0, 2-18:1) <-> cardiolipin (1-18:1, 2-16:1, 3-18:1, 4-16:1) + 1-acylglycerophosphocholine (18:0) in the mitochondrial membrane. MLCL (1-18:1, 2-16:1, 4-16:1):PC (1-18:0, 2-18:1) acyltransferase, mitochondrial membrane (EC 2.3.1.23), encoded by TAZ1 [YPR140W]. PMID 22345606.
- monolysocardiolipin (1-18:1, 2-16:1, 4-16:1) + phosphatidylcholine (1-18:1, 2-18:1) <-> cardiolipin (1-18:1, 2-16:1, 3-18:1, 4-16:1) + 1-acylglycerophosphocholine (18:1) in the mitochondrial membrane. MLCL (1-18:1, 2-16:1, 4-16:1):PC (1-18:1, 2-18:1) acyltransferase, mitochondrial membrane (EC 2.3.1.23), encoded by TAZ1 [YPR140W]. PMID 22345606.
- monolysocardiolipin (2-16:1, 3-18:0, 4-16:1) + phosphatidylcholine (1-18:1, 2-18:1) <-> cardiolipin (1-18:1, 2-16:1, 3-18:0, 4-16:1) + 1-acylglycerophosphocholine (18:1) in the mitochondrial membrane. MLCL (2-16:1, 3-18:0, 4-16:1):PC (1-18:1, 2-18:1) acyltransferase, mitochondrial membrane (EC 2.3.1.23), encoded by TAZ1 [YPR140W]. PMID 22345606.
- monolysocardiolipin (2-16:1, 3-18:0, 4-16:1) + phosphatidylcholine (1-16:0, 2-18:1) <-> cardiolipin (1-18:1, 2-16:1, 3-18:0, 4-16:1) + 1-acylglycerophosphocholine (16:0) in the mitochondrial membrane. MLCL (2-16:1, 3-18:0, 4-16:1):PC (1-16:0, 2-18:1) acyltransferase, mitochondrial membrane (EC 2.3.1.23), encoded by TAZ1 [YPR140W]. PMID 22345606.
- monolysocardiolipin (2-16:1, 3-18:0, 4-16:1) + phosphatidylcholine (1-16:1, 2-18:1) <-> cardiolipin (1-18:1, 2-16:1, 3-18:0, 4-16:1) + 1-acylglycerophosphocholine (16:1) in the mitochondrial membrane. MLCL (2-16:1, 3-18:0, 4-16:1):PC (1-16:1, 2-18:1) acyltransferase, mitochondrial membrane (EC 2.3.1.23), encoded by TAZ1 [YPR140W]. PMID 22345606.
- monolysocardiolipin (2-16:1, 3-16:0, 4-18:1) + phosphatidylcholine (1-16:1, 2-16:1) <-> cardiolipin (1-16:1, 2-16:1, 3-16:0, 4-18:1) + 1-acylglycerophosphocholine (16:1) in the mitochondrial membrane. MLCL (2-16:1, 3-16:0, 4-18:1):PC (1-16:1, 2-16:1) acyltransferase, mitochondrial membrane (EC 2.3.1.23), encoded by TAZ1 [YPR140W]. PMID 22345606.
- H2O + cardiolipin (1-16:1, 2-16:1, 3-16:0, 4-18:1) -> H+ + palmitate + monolysocardiolipin (1-16:1, 2-16:1, 4-18:1) in the mitochondrial membrane. CL (1-16:1, 2-16:1, 3-16:0, 4-18:1) phospholipase (3-position), mitochondrial membrane (EC 3.5.1.-), encoded by CLD1 [YGR110W]. PMID 22345606.
- monolysocardiolipin (1-16:1, 2-16:1, 4-18:1) + phosphatidylcholine (1-16:0, 2-16:1) <-> cardiolipin (1-16:1, 2-16:1, 3-16:1, 4-18:1) + 1-acylglycerophosphocholine (16:0) in the mitochondrial membrane. MLCL (1-16:1, 2-16:1, 4-18:1):PC (1-16:0, 2-16:1) acyltransferase, mitochondrial membrane (EC 2.3.1.23), encoded by TAZ1 [YPR140W]. PMID 22345606.
- monolysocardiolipin (2-16:1, 3-16:1, 4-18:1) + phosphatidylcholine (1-16:0, 2-16:1) <-> cardiolipin (1-16:1, 2-16:1, 3-16:1, 4-18:1) + 1-acylglycerophosphocholine (16:0) in the mitochondrial membrane. MLCL (2-16:1, 3-16:1, 4-18:1):PC (1-16:0, 2-16:1) acyltransferase, mitochondrial membrane (EC 2.3.1.23), encoded by TAZ1 [YPR140W]. PMID 22345606.
- monolysocardiolipin (2-16:1, 3-16:1, 4-18:1) + phosphatidylcholine (1-16:1, 2-16:1) <-> cardiolipin (1-16:1, 2-16:1, 3-16:1, 4-18:1) + 1-acylglycerophosphocholine (16:1) in the mitochondrial membrane. MLCL (2-16:1, 3-16:1, 4-18:1):PC (1-16:1, 2-16:1) acyltransferase, mitochondrial membrane (EC 2.3.1.23), encoded by TAZ1 [YPR140W]. PMID 22345606.
- monolysocardiolipin (2-16:1, 3-16:1, 4-18:1) + phosphatidylcholine (1-18:0, 2-16:1) <-> cardiolipin (1-16:1, 2-16:1, 3-16:1, 4-18:1) + 1-acylglycerophosphocholine (18:0) in the mitochondrial membrane. MLCL (2-16:1, 3-16:1, 4-18:1):PC (1-18:0, 2-16:1) acyltransferase, mitochondrial membrane (EC 2.3.1.23), encoded by TAZ1 [YPR140W]. PMID 22345606.
- monolysocardiolipin (2-16:1, 3-16:1, 4-18:1) + phosphatidylcholine (1-18:1, 2-16:1) <-> cardiolipin (1-16:1, 2-16:1, 3-16:1, 4-18:1) + 1-acylglycerophosphocholine (18:1) in the mitochondrial membrane. MLCL (2-16:1, 3-16:1, 4-18:1):PC (1-18:1, 2-16:1) acyltransferase, mitochondrial membrane (EC 2.3.1.23), encoded by TAZ1 [YPR140W]. PMID 22345606.
- monolysocardiolipin (1-16:1, 2-16:1, 4-18:1) + phosphatidylcholine (1-16:1, 2-16:1) <-> cardiolipin (1-16:1, 2-16:1, 3-16:1, 4-18:1) + 1-acylglycerophosphocholine (16:1) in the mitochondrial membrane. MLCL (1-16:1, 2-16:1, 4-18:1):PC (1-16:1, 2-16:1) acyltransferase, mitochondrial membrane (EC 2.3.1.23), encoded by TAZ1 [YPR140W]. PMID 22345606.
- monolysocardiolipin (1-16:1, 2-16:1, 4-18:1) + phosphatidylcholine (1-18:0, 2-16:1) <-> cardiolipin (1-16:1, 2-16:1, 3-16:1, 4-18:1) + 1-acylglycerophosphocholine (18:0) in the mitochondrial membrane. MLCL (1-16:1, 2-16:1, 4-18:1):PC (1-18:0, 2-16:1) acyltransferase, mitochondrial membrane (EC 2.3.1.23), encoded by TAZ1 [YPR140W]. PMID 22345606.
- monolysocardiolipin (1-16:1, 2-16:1, 4-18:1) + phosphatidylcholine (1-18:1, 2-16:1) <-> cardiolipin (1-16:1, 2-16:1, 3-16:1, 4-18:1) + 1-acylglycerophosphocholine (18:1) in the mitochondrial membrane. MLCL (1-16:1, 2-16:1, 4-18:1):PC (1-18:1, 2-16:1) acyltransferase, mitochondrial membrane (EC 2.3.1.23), encoded by TAZ1 [YPR140W]. PMID 22345606.
- monolysocardiolipin (2-16:1, 3-16:0, 4-18:1) + phosphatidylcholine (1-18:1, 2-16:1) <-> cardiolipin (1-16:1, 2-16:1, 3-16:0, 4-18:1) + 1-acylglycerophosphocholine (18:1) in the mitochondrial membrane. MLCL (2-16:1, 3-16:0, 4-18:1):PC (1-18:1, 2-16:1) acyltransferase, mitochondrial membrane (EC 2.3.1.23), encoded by TAZ1 [YPR140W]. PMID 22345606.
- monolysocardiolipin (2-16:1, 3-16:0, 4-18:1) + phosphatidylcholine (1-16:0, 2-16:1) <-> cardiolipin (1-16:1, 2-16:1, 3-16:0, 4-18:1) + 1-acylglycerophosphocholine (16:0) in the mitochondrial membrane. MLCL (2-16:1, 3-16:0, 4-18:1):PC (1-16:0, 2-16:1) acyltransferase, mitochondrial membrane (EC 2.3.1.23), encoded by TAZ1 [YPR140W]. PMID 22345606.
- monolysocardiolipin (2-16:1, 3-16:0, 4-18:1) + phosphatidylcholine (1-18:0, 2-16:1) <-> cardiolipin (1-16:1, 2-16:1, 3-16:0, 4-18:1) + 1-acylglycerophosphocholine (18:0) in the mitochondrial membrane. MLCL (2-16:1, 3-16:0, 4-18:1):PC (1-18:0, 2-16:1) acyltransferase, mitochondrial membrane (EC 2.3.1.23), encoded by TAZ1 [YPR140W]. PMID 22345606.
- monolysocardiolipin (2-16:1, 3-16:0, 4-18:1) + phosphatidylcholine (1-18:0, 2-18:1) <-> cardiolipin (1-18:1, 2-16:1, 3-16:0, 4-18:1) + 1-acylglycerophosphocholine (18:0) in the mitochondrial membrane. MLCL (2-16:1, 3-16:0, 4-18:1):PC (1-18:0, 2-18:1) acyltransferase, mitochondrial membrane (EC 2.3.1.23), encoded by TAZ1 [YPR140W]. PMID 22345606.
- H2O + cardiolipin (1-18:1, 2-16:1, 3-16:0, 4-18:1) -> H+ + palmitate + monolysocardiolipin (1-18:1, 2-16:1, 4-18:1) in the mitochondrial membrane. CL (1-18:1, 2-16:1, 3-16:0, 4-18:1) phospholipase (3-position), mitochondrial membrane (EC 3.5.1.-), encoded by CLD1 [YGR110W]. PMID 22345606.
- monolysocardiolipin (1-18:1, 2-16:1, 4-18:1) + phosphatidylcholine (1-16:0, 2-16:1) <-> cardiolipin (1-18:1, 2-16:1, 3-16:1, 4-18:1) + 1-acylglycerophosphocholine (16:0) in the mitochondrial membrane. MLCL (1-18:1, 2-16:1, 4-18:1):PC (1-16:0, 2-16:1) acyltransferase, mitochondrial membrane (EC 2.3.1.23), encoded by TAZ1 [YPR140W]. PMID 22345606.
- monolysocardiolipin (2-16:1, 3-16:1, 4-18:1) + phosphatidylcholine (1-16:0, 2-18:1) <-> cardiolipin (1-18:1, 2-16:1, 3-16:1, 4-18:1) + 1-acylglycerophosphocholine (16:0) in the mitochondrial membrane. MLCL (2-16:1, 3-16:1, 4-18:1):PC (1-16:0, 2-18:1) acyltransferase, mitochondrial membrane (EC 2.3.1.23), encoded by TAZ1 [YPR140W]. PMID 22345606.
- monolysocardiolipin (2-16:1, 3-16:1, 4-18:1) + phosphatidylcholine (1-16:1, 2-18:1) <-> cardiolipin (1-18:1, 2-16:1, 3-16:1, 4-18:1) + 1-acylglycerophosphocholine (16:1) in the mitochondrial membrane. MLCL (2-16:1, 3-16:1, 4-18:1):PC (1-16:1, 2-18:1) acyltransferase, mitochondrial membrane (EC 2.3.1.23), encoded by TAZ1 [YPR140W]. PMID 22345606.
- monolysocardiolipin (2-16:1, 3-16:1, 4-18:1) + phosphatidylcholine (1-18:0, 2-18:1) <-> cardiolipin (1-18:1, 2-16:1, 3-16:1, 4-18:1) + 1-acylglycerophosphocholine (18:0) in the mitochondrial membrane. MLCL (2-16:1, 3-16:1, 4-18:1):PC (1-18:0, 2-18:1) acyltransferase, mitochondrial membrane (EC 2.3.1.23), encoded by TAZ1 [YPR140W]. PMID 22345606.
- monolysocardiolipin (2-16:1, 3-16:1, 4-18:1) + phosphatidylcholine (1-18:1, 2-18:1) <-> cardiolipin (1-18:1, 2-16:1, 3-16:1, 4-18:1) + 1-acylglycerophosphocholine (18:1) in the mitochondrial membrane. MLCL (2-16:1, 3-16:1, 4-18:1):PC (1-18:1, 2-18:1) acyltransferase, mitochondrial membrane (EC 2.3.1.23), encoded by TAZ1 [YPR140W]. PMID 22345606.
- monolysocardiolipin (1-18:1, 2-16:1, 4-18:1) + phosphatidylcholine (1-16:1, 2-16:1) <-> cardiolipin (1-18:1, 2-16:1, 3-16:1, 4-18:1) + 1-acylglycerophosphocholine (16:1) in the mitochondrial membrane. MLCL (1-18:1, 2-16:1, 4-18:1):PC (1-16:1, 2-16:1) acyltransferase, mitochondrial membrane (EC 2.3.1.23), encoded by TAZ1 [YPR140W]. PMID 22345606.
- monolysocardiolipin (1-18:1, 2-16:1, 4-18:1) + phosphatidylcholine (1-18:0, 2-16:1) <-> cardiolipin (1-18:1, 2-16:1, 3-16:1, 4-18:1) + 1-acylglycerophosphocholine (18:0) in the mitochondrial membrane. MLCL (1-18:1, 2-16:1, 4-18:1):PC (1-18:0, 2-16:1) acyltransferase, mitochondrial membrane (EC 2.3.1.23), encoded by TAZ1 [YPR140W]. PMID 22345606.
- monolysocardiolipin (1-18:1, 2-16:1, 4-18:1) + phosphatidylcholine (1-18:1, 2-16:1) <-> cardiolipin (1-18:1, 2-16:1, 3-16:1, 4-18:1) + 1-acylglycerophosphocholine (18:1) in the mitochondrial membrane. MLCL (1-18:1, 2-16:1, 4-18:1):PC (1-18:1, 2-16:1) acyltransferase, mitochondrial membrane (EC 2.3.1.23), encoded by TAZ1 [YPR140W]. PMID 22345606.
- monolysocardiolipin (2-16:1, 3-16:0, 4-18:1) + phosphatidylcholine (1-18:1, 2-18:1) <-> cardiolipin (1-18:1, 2-16:1, 3-16:0, 4-18:1) + 1-acylglycerophosphocholine (18:1) in the mitochondrial membrane. MLCL (2-16:1, 3-16:0, 4-18:1):PC (1-18:1, 2-18:1) acyltransferase, mitochondrial membrane (EC 2.3.1.23), encoded by TAZ1 [YPR140W]. PMID 22345606.
- monolysocardiolipin (2-16:1, 3-16:0, 4-18:1) + phosphatidylcholine (1-16:0, 2-18:1) <-> cardiolipin (1-18:1, 2-16:1, 3-16:0, 4-18:1) + 1-acylglycerophosphocholine (16:0) in the mitochondrial membrane. MLCL (2-16:1, 3-16:0, 4-18:1):PC (1-16:0, 2-18:1) acyltransferase, mitochondrial membrane (EC 2.3.1.23), encoded by TAZ1 [YPR140W]. PMID 22345606.
- monolysocardiolipin (2-16:1, 3-16:0, 4-18:1) + phosphatidylcholine (1-16:1, 2-18:1) <-> cardiolipin (1-18:1, 2-16:1, 3-16:0, 4-18:1) + 1-acylglycerophosphocholine (16:1) in the mitochondrial membrane. MLCL (2-16:1, 3-16:0, 4-18:1):PC (1-16:1, 2-18:1) acyltransferase, mitochondrial membrane (EC 2.3.1.23), encoded by TAZ1 [YPR140W]. PMID 22345606.
- monolysocardiolipin (2-18:1, 3-16:0, 4-16:1) + phosphatidylcholine (1-16:1, 2-16:1) <-> cardiolipin (1-16:1, 2-18:1, 3-16:0, 4-16:1) + 1-acylglycerophosphocholine (16:1) in the mitochondrial membrane. MLCL (2-18:1, 3-16:0, 4-16:1):PC (1-16:1, 2-16:1) acyltransferase, mitochondrial membrane (EC 2.3.1.23), encoded by TAZ1 [YPR140W]. PMID 22345606.
- H2O + cardiolipin (1-16:1, 2-18:1, 3-16:0, 4-16:1) -> H+ + palmitate + monolysocardiolipin (1-16:1, 2-18:1, 4-16:1) in the mitochondrial membrane. CL (1-16:1, 2-18:1, 3-16:0, 4-16:1) phospholipase (3-position), mitochondrial membrane (EC 3.5.1.-), encoded by CLD1 [YGR110W]. PMID 22345606.
- monolysocardiolipin (1-16:1, 2-18:1, 4-16:1) + phosphatidylcholine (1-16:0, 2-16:1) <-> cardiolipin (1-16:1, 2-18:1, 3-16:1, 4-16:1) + 1-acylglycerophosphocholine (16:0) in the mitochondrial membrane. MLCL (1-16:1, 2-18:1, 4-16:1):PC (1-16:0, 2-16:1) acyltransferase, mitochondrial membrane (EC 2.3.1.23), encoded by TAZ1 [YPR140W]. PMID 22345606.
- monolysocardiolipin (2-18:1, 3-16:1, 4-16:1) + phosphatidylcholine (1-16:0, 2-16:1) <-> cardiolipin (1-16:1, 2-18:1, 3-16:1, 4-16:1) + 1-acylglycerophosphocholine (16:0) in the mitochondrial membrane. MLCL (2-18:1, 3-16:1, 4-16:1):PC (1-16:0, 2-16:1) acyltransferase, mitochondrial membrane (EC 2.3.1.23), encoded by TAZ1 [YPR140W]. PMID 22345606.
- monolysocardiolipin (2-18:1, 3-16:1, 4-16:1) + phosphatidylcholine (1-16:1, 2-16:1) <-> cardiolipin (1-16:1, 2-18:1, 3-16:1, 4-16:1) + 1-acylglycerophosphocholine (16:1) in the mitochondrial membrane. MLCL (2-18:1, 3-16:1, 4-16:1):PC (1-16:1, 2-16:1) acyltransferase, mitochondrial membrane (EC 2.3.1.23), encoded by TAZ1 [YPR140W]. PMID 22345606.
- monolysocardiolipin (2-18:1, 3-16:1, 4-16:1) + phosphatidylcholine (1-18:0, 2-16:1) <-> cardiolipin (1-16:1, 2-18:1, 3-16:1, 4-16:1) + 1-acylglycerophosphocholine (18:0) in the mitochondrial membrane. MLCL (2-18:1, 3-16:1, 4-16:1):PC (1-18:0, 2-16:1) acyltransferase, mitochondrial membrane (EC 2.3.1.23), encoded by TAZ1 [YPR140W]. PMID 22345606.
- monolysocardiolipin (2-18:1, 3-16:1, 4-16:1) + phosphatidylcholine (1-18:1, 2-16:1) <-> cardiolipin (1-16:1, 2-18:1, 3-16:1, 4-16:1) + 1-acylglycerophosphocholine (18:1) in the mitochondrial membrane. MLCL (2-18:1, 3-16:1, 4-16:1):PC (1-18:1, 2-16:1) acyltransferase, mitochondrial membrane (EC 2.3.1.23), encoded by TAZ1 [YPR140W]. PMID 22345606.
- monolysocardiolipin (1-16:1, 2-18:1, 4-16:1) + phosphatidylcholine (1-16:1, 2-16:1) <-> cardiolipin (1-16:1, 2-18:1, 3-16:1, 4-16:1) + 1-acylglycerophosphocholine (16:1) in the mitochondrial membrane. MLCL (1-16:1, 2-18:1, 4-16:1):PC (1-16:1, 2-16:1) acyltransferase, mitochondrial membrane (EC 2.3.1.23), encoded by TAZ1 [YPR140W]. PMID 22345606.
- monolysocardiolipin (1-16:1, 2-18:1, 4-16:1) + phosphatidylcholine (1-18:0, 2-16:1) <-> cardiolipin (1-16:1, 2-18:1, 3-16:1, 4-16:1) + 1-acylglycerophosphocholine (18:0) in the mitochondrial membrane. MLCL (1-16:1, 2-18:1, 4-16:1):PC (1-18:0, 2-16:1) acyltransferase, mitochondrial membrane (EC 2.3.1.23), encoded by TAZ1 [YPR140W]. PMID 22345606.
- monolysocardiolipin (1-16:1, 2-18:1, 4-16:1) + phosphatidylcholine (1-18:1, 2-16:1) <-> cardiolipin (1-16:1, 2-18:1, 3-16:1, 4-16:1) + 1-acylglycerophosphocholine (18:1) in the mitochondrial membrane. MLCL (1-16:1, 2-18:1, 4-16:1):PC (1-18:1, 2-16:1) acyltransferase, mitochondrial membrane (EC 2.3.1.23), encoded by TAZ1 [YPR140W]. PMID 22345606.